filtered-Reactions.tbl (DriesClose/Validation-PaRMMoSaHN): molybdenum cofactor biosynthesis
Organism: an organism or community that the file does not name
3 reactions and 25 genes.

reaction | equation | compartment | EC | gene rule | PMID
rxn00062_c0: ATP phosphohydrolase (protein-secreting) | H2O + ATP -> Phosphate + H+ + ADP | cytosol | 7.1.2.2, 3.6.3.14 | (EABAIN_09625 and EABAIN_09635) or EABAIN_01505 or EABAIN_01510 or EABAIN_01770 or EABAIN_01775 or EABAIN_03870 or EABAIN_03895 or EABAIN_05365 or EABAIN_05520 or EABAIN_06840 or EABAIN_06845 or EABAIN_09280 or EABAIN_09285 or EABAIN_09605 or EABAIN_09790 | -
rxn05149_c0: ABC-type manganese permease complex | H2O [cytosol] + ATP [cytosol] + Mn2+ [extracellular space] -> Phosphate [cytosol] + H+ [cytosol] + ADP [cytosol] + Mn2+ [cytosol] | several | 3.6.3.35, 3.A.1.15.-, 7.2.2.c | EABAIN_01760 or EABAIN_07085 or EABAIN_07090 or EABAIN_07095 or EABAIN_07325 or EABAIN_12060 or EABAIN_12980 | -
rxn05619_c0: ATP phosphohydrolase (molybdate-importing) | H2O [cytosol] + ATP [cytosol] + Molybdate [extracellular space] -> Phosphate [cytosol] + H+ [cytosol] + ADP [cytosol] + Molybdate [cytosol] | several | 3.6.3.29, 3.A.1.8.- | EABAIN_01860 or EABAIN_06205 | -

Genes: EABAIN_09625, EABAIN_09635, EABAIN_01505, EABAIN_01510, EABAIN_01770, EABAIN_01775, EABAIN_03870, EABAIN_03895, EABAIN_05365, EABAIN_05520, EABAIN_06840, EABAIN_06845, EABAIN_09280, EABAIN_09285, EABAIN_09605, EABAIN_09790, EABAIN_01760, EABAIN_07085, EABAIN_07090, EABAIN_07095, EABAIN_07325, EABAIN_12060, EABAIN_12980, EABAIN_01860, EABAIN_06205